Oxidative Phosphorylation in an organism or community that the file does not name
Subsystem of YT_bin_29_pep (JianfengLiu1/Biohydrogen_GEMs_iMeta), a genome-scale metabolic model of an organism or community that the file does not name. It holds 10 reactions and 9 genes.
The model file names no subsystems; reactions are grouped by the subsystem or pathway that their identifiers have in BiGG, VMH, KEGG or MetaCyc, so a group may be only a fragment of its pathway.

reaction | equation | compartment | EC | gene rule | PMID
ATP synthase (four protons for one ATP) (periplasm) | ADP [cytosol] + 4 H+ [periplasm] + Phosphate [cytosol] <-> ATP [cytosol] + H2O [cytosol] + 3 H+ [cytosol] | several | 3.6.3.14 | YT_bin_29_GM001008 or (YT_bin_29_GM001008 and YT_bin_29_GM001015) | -
Calcium transport via ABC system | ATP [cytosol] + Calcium [extracellular space] + H2O [cytosol] -> ADP [cytosol] + Calcium [cytosol] + H+ [cytosol] + Phosphate [cytosol] | several | 3.6.3.8 | YT_bin_29_GM001329 | -
Nitrate reductase (Ubiquinol-8) | 2 H+ [cytosol] + Nitrate [cytosol] + Ubiquinol-8 [cytosol] -> H2O [cytosol] + 2 H+ [extracellular space] + Nitrite [cytosol] + Ubiquinone-8 [cytosol] | several | - | - | -
Nitrite Reductase (NADH) | 5 H+ + 3 Nicotinamide adenine dinucleotide - reduced + Nitrite -> 2 H2O + 3 Nicotinamide adenine dinucleotide + Ammonium | cytosol | 1.7.1.15, 1.7.1.4 | YT_bin_29_GM000519 | -
Polyphosphate kinase | ATP + Phosphate -> ADP + Diphosphate | cytosol | - | YT_bin_29_GM000396 | -
Polyphosphate kinase | ATP + Diphosphate -> ADP + Inorganic triphosphate | cytosol | - | YT_bin_29_GM000396 | -
Thioredoxin reductase (NADPH) | H+ + Nicotinamide adenine dinucleotide phosphate - reduced + Oxidized thioredoxin -> Nicotinamide adenine dinucleotide phosphate + Reduced thioredoxin | cytosol | 1.6.4.5, 1.8.1.9 | YT_bin_29_GM000800 or YT_bin_29_GM001115 or YT_bin_29_GM001274 or (YT_bin_29_GM001115 and YT_bin_29_GM001274) | -
NADPH Quinone Reductase (Menaquinone-8) | H+ + Menaquinone 8 + Nicotinamide adenine dinucleotide phosphate - reduced -> Menaquinol 8 + Nicotinamide adenine dinucleotide phosphate | cytosol | - | YT_bin_29_GM001568 | -
Nitrate reductase (Menaquinol-8) | 2 H+ [cytosol] + Menaquinol 8 [cytosol] + Nitrate [cytosol] -> H2O [cytosol] + 2 H+ [extracellular space] + Menaquinone 8 [cytosol] + Nitrite [cytosol] | several | - | - | -
NADH dehydrogenase (menaquinone-8 & 3 protons) (periplasm) | 4 H+ [cytosol] + Menaquinone 8 [cytosol] + Nicotinamide adenine dinucleotide - reduced [cytosol] -> 3 H+ [periplasm] + Menaquinol 8 [cytosol] + Nicotinamide adenine dinucleotide [cytosol] | several | 1.6.5.3 | - | -